Pathway: Metabolic pathways - Cupriavidus sp. USMAHM13 (part 7 of 11)
KEGG pathway ccup01100
Organism: Cupriavidus sp. USMAHM13 (Prokaryotes > Bacteria > Betaproteobacteria > Cupriavidus)
Derived from the reference map by orthology, which does not show that the pathway is active here.

[Further reactions]
  Delta1-Piperideine-2-carboxylate <=> L-Pipecolate. L-Pipecolate + NADP+ <=> Delta1-Piperideine-2-carboxylate + NADPH + H+ (R02203, EC 1.5.1.1). Catalysed by 1-piperideine-2-carboxylate/1-pyrroline-2-carboxylate reductase [NAD(P)H]: BKK81_01450.
  L-2-Aminoadipate 6-semialdehyde <=> L-2-Aminoadipate (R13037). Catalysed by L-aminoadipate-semialdehyde dehydrogenase: BKK81_18240.
  L-2-Aminoadipate <=> 2-Oxoadipate. L-2-Aminoadipate + 2-Oxoglutarate <=> 2-Oxoadipate + L-Glutamate (R01939, EC 2.6.1.39). Catalysed by 2-aminoadipate transaminase: BKK81_15055, BKK81_26205.
  Hydrogenobyrinate <=> Hydrogenobyrinate a,c diamide. Hydrogenobyrinate + 2 L-Glutamine + 2 ATP + 2 H2O <=> Hydrogenobyrinate a,c diamide + 2 Orthophosphate + 2 L-Glutamate + 2 ADP (R05224, EC 6.3.5.9). Catalysed by cobyrinic acid a,c-diamide synthase: BKK81_24055.
  Hydrogenobyrinate a,c diamide <=> Cob(II)yrinate a,c diamide. Hydrogenobyrinate a,c diamide + Cobalt ion + ATP + H2O <=> Cob(II)yrinate a,c diamide + Orthophosphate + ADP + H+ (R05227, EC 6.6.1.2). Catalysed by cobaltochelatase CobN: BKK81_29695, BKK81_29705; cobaltochelatase CobS: BKK81_25395; cobaltochelatase CobT: BKK81_25400.
  2-Phosphoglycolate <=> Glycolate. 2-Phosphoglycolate + H2O <=> Glycolate + Orthophosphate (R01334, EC 3.1.3.18). Catalysed by phosphoglycolate phosphatase: BKK81_14700, BKK81_17920, BKK81_29025.
  Glycolate + Oxygen <=> Glyoxylate + Hydrogen peroxide (R00475, EC 1.1.3.15). Catalysed by glycolate dehydrogenase FAD-linked subunit: BKK81_16860; glycolate dehydrogenase FAD-binding subunit: BKK81_16870; glycolate dehydrogenase iron-sulfur subunit: BKK81_16875.
  Glyoxylate + L-Glutamate <=> 2-Oxoglutarate + Glycine. Glycine + 2-Oxoglutarate <=> Glyoxylate + L-Glutamate (R00372, EC 2.6.1.-). Catalysed by 2-aminoadipate transaminase: BKK81_15055, BKK81_26205.
  Glyoxylate <=> Glycine. L-Alanine + Glyoxylate <=> Pyruvate + Glycine (R00369, EC 2.6.1.-). Catalysed by 2-aminoadipate transaminase: BKK81_15055, BKK81_26205.
  Hydroxypyruvate <=> D-Glycerate. D-Glycerate + NADP+ <=> Hydroxypyruvate + NADPH + H+ (R01392, EC 1.1.1.79, 1.1.1.81). Catalysed by glyoxylate/hydroxypyruvate/2-ketogluconate reductase: BKK81_14740; glyoxylate/hydroxypyruvate reductase: BKK81_02610, BKK81_03285, BKK81_20295.
  4-Methoxy-2,2'-bipyrrole-5-carbaldehyde + 2-Methyl-3-n-amyl-pyrrole <=> Prodigiosin. 4-Methoxy-2,2'-bipyrrole-5-carbaldehyde + 2-Methyl-3-n-amyl-pyrrole + ATP <=> Prodigiosin + ADP + Orthophosphate (R11662). Catalysed by prodigiosin/undecylprodigiosin synthetase: BKK81_22680.
  Uridine <=> alpha-D-Ribose 1-phosphate. Uridine + Orthophosphate <=> Uracil + alpha-D-Ribose 1-phosphate (R01876, EC 2.4.2.2). Catalysed by purine/pyrimidine-nucleoside phosphorylase: BKK81_16730.
  D-Ribulose 1-phosphate <=> Glycerone phosphate. D-Ribulose 1-phosphate <=> Glycerone phosphate + Glycolaldehyde (R12696, EC 4.1.2.17). Catalysed by L-fuculose-phosphate aldolase: BKK81_28545.
  Demethylmenaquinol <=> Menaquinol. Demethylmenaquinol + S-Adenosyl-L-methionine <=> Menaquinol + S-Adenosyl-L-homocysteine (R09736, EC 2.1.1.163). Catalysed by demethylmenaquinone methyltransferase / 2-methoxy-6-polyprenyl-1,4-benzoquinol methylase: BKK81_04595.
  3-Methoxy-4-hydroxy-5-polyprenylbenzoate <=> 2-Polyprenyl-6-methoxyphenol. 3-Methoxy-4-hydroxy-5-polyprenylbenzoate <=> 2-Polyprenyl-6-methoxyphenol + CO2 (R08772, EC 4.1.1.130). Catalysed by 4-hydroxy-3-methoxy-5-polyprenylbenzoate decarboxylase: BKK81_22950.
  L-Galactose <=> L-Galactono-1,4-lactone. L-Galactose + NAD+ <=> L-Galactono-1,4-lactone + NADH + H+ (R07675, EC 1.1.1.122). Catalysed by D-threo-aldose 1-dehydrogenase: BKK81_10365.
  Oxaloacetate <=> L-Aspartate. L-Aspartate + 2-Oxoglutarate <=> Oxaloacetate + L-Glutamate (R00355, EC 2.6.1.1). Catalysed by aspartate aminotransferase: BKK81_05735, BKK81_11080, BKK81_29235.
  Pyruvate <=> L-Alanine. L-Alanine + 2-Oxoglutarate <=> Pyruvate + L-Glutamate (R00258, EC 2.6.1.2). Catalysed by alanine-synthesizing transaminase: BKK81_13370.
  N-Acetyl-L-citrulline <=> L-Citrulline. N-Acetyl-L-citrulline + H2O <=> Acetate + L-Citrulline (R09107, EC 3.5.1.16). Catalysed by acetylornithine deacetylase: BKK81_05745, BKK81_11700, BKK81_21400.
  Anthraniloyl-CoA <=> 2-Methylquinolin-4-ol. Anthraniloyl-CoA + 2 Malonyl-CoA <=> 2-Methylquinolin-4-ol + 3 CO2 + 3 CoA (R12049, EC 2.3.1.-). Catalysed by acyl carrier protein: BKK81_14645, BKK81_26905, BKK81_26910, BKK81_28675, BKK81_33745.
  Indoleglycerol phosphate <=> Indole. Indoleglycerol phosphate <=> Indole + D-Glyceraldehyde 3-phosphate (R02340, EC 4.2.1.20). Catalysed by tryptophan synthase alpha chain: BKK81_14840; tryptophan synthase beta chain: BKK81_14850.
  L-2-Amino-6-oxoheptanedioate <=> meso-2,6-Diaminoheptanedioate. meso-2,6-Diaminoheptanedioate + NADP+ + H2O <=> L-2-Amino-6-oxoheptanedioate + Ammonia + NADPH + H+ (R02755, EC 1.4.1.16). Catalysed by diaminopimelate dehydrogenase: BKK81_33865.
  Acetate <=> Acetyl-CoA. ATP + Acetate + CoA <=> AMP + Diphosphate + Acetyl-CoA (R00235, EC 6.2.1.1). Catalysed by acetyl-CoA synthetase: BKK81_08790, BKK81_14455, BKK81_19195, BKK81_31020, BKK81_33765.
  L-Gulonate <=> L-Gulono-1,4-lactone. L-Gulono-1,4-lactone + H2O <=> L-Gulonate (R02933, EC 3.1.1.17). Catalysed by gluconolactonase: BKK81_24895.
  5,10-Methylenetetrahydrofolate <=> 5-Methyltetrahydrofolate. 5-Methyltetrahydrofolate + NAD+ <=> 5,10-Methylenetetrahydrofolate + NADH + H+ (R07168, EC 1.5.1.54). Catalysed by methylenetetrahydrofolate reductase (NADH): BKK81_03595.
  2-Dehydro-3-deoxy-D-gluconate <=> 2-Dehydro-3-deoxy-6-phospho-D-gluconate. ATP + 2-Dehydro-3-deoxy-D-gluconate <=> ADP + 2-Dehydro-3-deoxy-6-phospho-D-gluconate (R01541, EC 2.7.1.45). Catalysed by 2-dehydro-3-deoxygluconokinase: BKK81_30560.
  Phosphoenolpyruvate <=> 3-Phosphonopyruvate (R00661, EC 5.4.2.9). Catalysed by phosphoenolpyruvate phosphomutase: BKK81_29240.
  Thiamin monophosphate <=> Thiamine. Thiamin monophosphate + H2O <=> Thiamine + Orthophosphate (R02135, EC 3.1.3.1, 3.1.3.100). Catalysed by alkaline phosphatase: BKK81_03610, BKK81_03615; ribosome biogenesis GTPase / thiamine phosphate phosphatase: BKK81_15240.
  2-trans,6-trans-Farnesal <=> Farnesoic acid. 2-trans,6-trans-Farnesal + NAD+ + H2O <=> Farnesoic acid + NADH + H+ (R08146, EC 1.2.1.3). Catalysed by aldehyde dehydrogenase (NAD+): BKK81_06875, BKK81_10065.
  Naphthalene <=> cis-1,2-Dihydronaphthalene-1,2-diol. Naphthalene + Oxygen + NADH + H+ <=> cis-1,2-Dihydronaphthalene-1,2-diol + NAD+ (R02968, EC 1.14.12.12). Catalysed by naphthalene 1,2-dioxygenase ferredoxin component: BKK81_31205; naphthalene 1,2-dioxygenase ferredoxin reductase component: BKK81_31190.
  L-Threonine <=> 2-Oxobutanoate. L-Threonine <=> 2-Oxobutanoate + Ammonia (R00996, EC 4.3.1.19). Catalysed by threonine dehydratase: BKK81_04510, BKK81_08180.
  S-Adenosyl-L-homocysteine <=> S-Ribosyl-L-homocysteine. S-Adenosyl-L-homocysteine + H2O <=> S-Ribosyl-L-homocysteine + Adenine (R00194, EC 3.2.2.9). Catalysed by adenosylhomocysteine nucleosidase: BKK81_18195.
  7,8-Dihydroneopterin 3'-triphosphate <=> 6-Pyruvoyltetrahydropterin. 7,8-Dihydroneopterin 3'-triphosphate <=> 6-Pyruvoyltetrahydropterin + Triphosphate (R04286, EC 4.2.3.12). Catalysed by 6-pyruvoyltetrahydropterin/6-carboxytetrahydropterin synthase: BKK81_10040.
  L-Arginine <=> CO2 + Ammonia. L-Arginine + 2 H2O <=> L-Ornithine + CO2 + 2 Ammonia (R13308, EC 3.5.3.27). Catalysed by arginine dihydrolase: BKK81_06275.
  Very-long-chain acyl-CoA <=> Very-long-chain alpha-carboxyacyl-CoA. ATP + Very-long-chain acyl-CoA + HCO3- <=> ADP + Orthophosphate + Very-long-chain alpha-carboxyacyl-CoA (R13256, EC 6.4.1.-). Catalysed by acetyl-CoA/propionyl-CoA/long-chain acyl-CoA carboxylase, biotin carboxylase, biotin carboxyl carrier protein: BKK81_12305.
  (2R)-3-Sulfolactate <=> 3-Sulfopyruvate. (2R)-3-Sulfolactate + NAD+ <=> 3-Sulfopyruvate + NADH + H+ (R07136, EC 1.1.1.37). Catalysed by malate dehydrogenase: BKK81_14955.
  Propanoyl-CoA <=> Propenoyl-CoA. Electron-transferring flavoprotein + Propanoyl-CoA <=> Reduced electron-transferring flavoprotein + Propenoyl-CoA (R04432, EC 1.3.8.1). Catalysed by butyryl-CoA dehydrogenase: BKK81_03235.
  3-Oxopropanoate <=> Acetyl-CoA. 3-Oxopropanoate + CoA + NAD+ <=> Acetyl-CoA + CO2 + NADH + H+ (R00705, EC 1.2.1.18, 1.2.1.27). Catalysed by malonate-semialdehyde dehydrogenase (acetylating) / methylmalonate-semialdehyde dehydrogenase: BKK81_07645, BKK81_31025, BKK81_31855.
  3-Oxopropanoate <=> Acetyl-CoA. 3-Oxopropanoate + CoA + NADP+ <=> Acetyl-CoA + CO2 + NADPH + H+ (R00706, EC 1.2.1.18). Catalysed by malonate-semialdehyde dehydrogenase (acetylating) / methylmalonate-semialdehyde dehydrogenase: BKK81_07645, BKK81_31025, BKK81_31855.
  Acetoacetate <=> (R)-3-Hydroxybutanoate. (R)-3-Hydroxybutanoate + NAD+ <=> Acetoacetate + NADH + H+ (R01361, EC 1.1.1.30). Catalysed by 3-hydroxybutyrate dehydrogenase: BKK81_09020, BKK81_13145, BKK81_23020.
  L-Arginine <=> N2-Succinyl-L-arginine. Succinyl-CoA + L-Arginine <=> CoA + N2-Succinyl-L-arginine (R00832, EC 2.3.1.109). Catalysed by arginine N-succinyltransferase: BKK81_20510, BKK81_20515.
  N2-Succinyl-L-arginine <=> N2-Succinyl-L-ornithine. N2-Succinyl-L-arginine + 2 H2O <=> N2-Succinyl-L-ornithine + CO2 + 2 Ammonia (R04189, EC 3.5.3.23). Catalysed by succinylarginine dihydrolase: BKK81_20520.
  L-Serine <=> Pyruvate. L-Serine <=> Pyruvate + Ammonia (R00220, EC 4.3.1.17, 4.3.1.19). Catalysed by L-serine dehydratase: BKK81_01230, BKK81_31585; threonine dehydratase: BKK81_04510, BKK81_08180.
  3-Aminopropanal <=> beta-Alanine. 3-Aminopropanal + NAD+ + H2O <=> beta-Alanine + NADH + H+ (R00904, EC 1.2.1.3). Catalysed by aldehyde dehydrogenase (NAD+): BKK81_06875, BKK81_10065.
  8-Amino-7-(carboxyamino)nonanoate <=> Dethiobiotin. 8-Amino-7-(carboxyamino)nonanoate + ATP <=> Dethiobiotin + ADP + Orthophosphate (R12934, EC 6.3.3.3). Catalysed by dethiobiotin synthetase: BKK81_03270.
  L-Histidine <=> Hercynine. L-Histidine + 3 S-Adenosyl-L-methionine + H+ <=> Hercynine + 3 S-Adenosyl-L-homocysteine (R01169, EC 2.1.1.44). Catalysed by L-histidine Nalpha-methyltransferase: BKK81_15190.
  Decaprenol phosphate + UDP-N-acetyl-D-glucosamine <=> GlcNAc-pyrophosphoryldecaprenol. UDP-N-acetyl-D-glucosamine + Decaprenol phosphate <=> UMP + GlcNAc-pyrophosphoryldecaprenol (R12075, EC 2.7.8.35). Catalysed by UDP-GlcNAc:undecaprenyl-phosphate/decaprenyl-phosphate GlcNAc-1-phosphate transferase: BKK81_16020.
  GlcNAc-pyrophosphoryldecaprenol + dTDP-L-rhamnose <=> Rhamnosyl-N-acetyl-glucosaminyl-decaprenyl diphosphate. dTDP-L-rhamnose + GlcNAc-pyrophosphoryldecaprenol <=> dTDP + Rhamnosyl-N-acetyl-glucosaminyl-decaprenyl diphosphate (R12077, EC 2.4.1.289). Catalysed by N-acetylglucosaminyl-diphospho-decaprenol L-rhamnosyltransferase: BKK81_22515.
  1D-myo-Inositol 3-phosphate <=> myo-Inositol. 1D-myo-Inositol 3-phosphate + H2O <=> myo-Inositol + Orthophosphate (R01187, EC 3.1.3.25). Catalysed by myo-inositol-1(or 4)-monophosphatase: BKK81_08925.
  N4-Acetylaminobutanal <=> 4-Acetamidobutanoate. N4-Acetylaminobutanal + NAD+ + H2O <=> 4-Acetamidobutanoate + NADH + H+ (R05050, EC 1.2.1.3). Catalysed by aldehyde dehydrogenase (NAD+): BKK81_06875, BKK81_10065.
  gamma-Glutamyl-gamma-aminobutyraldehyde <=> 4-(L-gamma-Glutamylamino)butanoate. gamma-Glutamyl-gamma-aminobutyraldehyde + NAD+ + H2O <=> 4-(L-gamma-Glutamylamino)butanoate + NADH + H+ (R07417, EC 1.2.1.99). Catalysed by 4-(gamma-glutamylamino)butanal dehydrogenase: BKK81_20535.
  gamma-Glutamyl-gamma-aminobutyraldehyde <=> 4-(L-gamma-Glutamylamino)butanoate. gamma-Glutamyl-gamma-aminobutyraldehyde + NADP+ + H2O <=> 4-(L-gamma-Glutamylamino)butanoate + NADPH + H+ (R07418, EC 1.2.1.99). Catalysed by 4-(gamma-glutamylamino)butanal dehydrogenase: BKK81_20535.
  (S)-Malate <=> Pyruvate + CO2. (S)-Malate + NADP+ <=> Pyruvate + CO2 + NADPH + H+ (R00216, EC 1.1.1.40). Catalysed by malate dehydrogenase (oxaloacetate-decarboxylating)(NADP+): BKK81_01850, BKK81_07685, BKK81_17165.
  UDP-alpha-D-galactose <=> UDP-glucose. UDP-glucose <=> UDP-alpha-D-galactose (R00291, EC 5.1.3.2). Catalysed by UDP-glucose 4-epimerase: BKK81_20760.
  1-Acyl-sn-glycerol 3-phosphate <=> Phosphatidate. Phosphatidate + CoA <=> 1-Acyl-sn-glycerol 3-phosphate + Acyl-CoA (R02241, EC 2.3.1.51). Catalysed by 1-acyl-sn-glycerol-3-phosphate acyltransferase: BKK81_04960, BKK81_16080.
  2,5-Dioxopentanoate <=> 2-Oxoglutarate. 2,5-Dioxopentanoate + NADP+ + H2O <=> 2-Oxoglutarate + NADPH + H+ (R00264, EC 1.2.1.26, 1.2.1.3). Catalysed by aldehyde dehydrogenase (NAD+): BKK81_06875, BKK81_10065; 2,5-dioxopentanoate dehydrogenase: BKK81_02460, BKK81_07465.
  (S)-1-Pyrroline-5-carboxylate <=> L-Proline. L-Proline + NAD+ <=> (S)-1-Pyrroline-5-carboxylate + NADH + H+ (R01248, EC 1.5.1.2). Catalysed by pyrroline-5-carboxylate reductase: BKK81_16920.
  Prephenate <=> 3-(4-Hydroxyphenyl)pyruvate. Prephenate + NAD+ <=> 3-(4-Hydroxyphenyl)pyruvate + CO2 + NADH + H+ (R01728, EC 1.3.1.12). Catalysed by prephenate dehydrogenase: BKK81_07060.
  Prephenate <=> L-Arogenate. Oxaloacetate + L-Arogenate <=> L-Aspartate + Prephenate (R01731, EC 2.6.1.57). Catalysed by aromatic-amino-acid transaminase: BKK81_08595, BKK81_32090.
  Phthalate <=> cis-4,5-Dihydroxycyclohexa-1(6),2-diene-1,2-dicarboxylate. Phthalate + Oxygen + NADH + H+ <=> cis-4,5-Dihydroxycyclohexa-1(6),2-diene-1,2-dicarboxylate + NAD+ (R03630, EC 1.14.12.7). Catalysed by phthalate 4,5-dioxygenase: BKK81_29815.
  4,5-Dihydroxyphthalate <=> 3,4-Dihydroxybenzoate. 4,5-Dihydroxyphthalate <=> 3,4-Dihydroxybenzoate + CO2 (R01635, EC 4.1.1.55). Catalysed by 4,5-dihydroxyphthalate decarboxylase: BKK81_20070.
  L-Ornithine <=> D-Ornithine (R00672, EC 5.1.1.10). Catalysed by amino-acid racemase: BKK81_11150; amino-acid racemase: BKK81_20525.
  L-Arogenate <=> L-Phenylalanine. L-Arogenate <=> L-Phenylalanine + H2O + CO2 (R00691, EC 4.2.1.51). Catalysed by chorismate mutase / prephenate dehydratase: BKK81_07050.
  N-Acylsphingosine <=> Glucosylceramide. UDP-glucose + N-Acylsphingosine <=> UDP + Glucosylceramide (R01497, EC 2.4.1.80). Catalysed by ceramide glucosyltransferase: BKK81_26455.
  D-Arginine <=> 5-Guanidino-2-oxopentanoate. D-Arginine + Acceptor + H2O <=> 5-Guanidino-2-oxopentanoate + Ammonia + Reduced acceptor (R11018, EC 1.4.99.6). Catalysed by D-arginine dehydrogenase: BKK81_28350.
  Thiosulfate <=> Tetrathionate. 2 Thiosulfate + 2 Ferricytochrome c <=> Tetrathionate + 2 Ferrocytochrome c (R00029, EC 1.8.2.2). Catalysed by thiosulfate dehydrogenase: BKK81_26885.
  GDP-4-dehydro-6-deoxy-D-mannose <=> GDP-L-fucose. GDP-L-fucose + NADP+ <=> GDP-4-dehydro-6-deoxy-D-mannose + NADPH + H+ (R05692, EC 1.1.1.271). Catalysed by GDP-L-fucose synthase: BKK81_21625.
  Hexadecanoic acid <=> Palmitoyl-CoA. ATP + Hexadecanoic acid + CoA <=> AMP + Palmitoyl-CoA + Diphosphate (R01280, EC 6.2.1.3). Catalysed by long-chain-fatty-acid---CoA ligase: BKK81_03875, BKK81_06375, BKK81_08345, BKK81_08360, BKK81_17645, BKK81_17655, BKK81_18280, BKK81_18915, BKK81_22195, BKK81_30420, BKK81_30750, BKK81_30825, BKK81_33775.
  Ubiquinone + NADH + H+ => Ubiquinol + NAD+. Ubiquinone + NADH + H+ + 4 H+ <=> Ubiquinol + NAD+ + 4 H+ (R11945, EC 7.1.1.2). Catalysed by NADH-quinone oxidoreductase subunit A: BKK81_07935; NADH-quinone oxidoreductase subunit B: BKK81_07940, BKK81_31715; NADH-quinone oxidoreductase subunit C: BKK81_07945; NADH-quinone oxidoreductase subunit D: BKK81_07950; NADH-quinone oxidoreductase subunit E: BKK81_07955; NADH-quinone oxidoreductase subunit F: BKK81_07960; NADH-quinone oxidoreductase subunit G: BKK81_07965; NADH-quinone oxidoreductase subunit H: BKK81_07970; NADH-quinone oxidoreductase subunit I: BKK81_07975; NADH-quinone oxidoreductase subunit J: BKK81_07980; NADH-quinone oxidoreductase subunit K: BKK81_07985; NADH-quinone oxidoreductase subunit L: BKK81_07990; NADH-quinone oxidoreductase subunit M: BKK81_07995; NADH-quinone oxidoreductase subunit N: BKK81_08000.
  D-Ribose 5-phosphate <=> 5-Phospho-alpha-D-ribose 1-diphosphate. ATP + D-Ribose 5-phosphate <=> AMP + 5-Phospho-alpha-D-ribose 1-diphosphate (R01049, EC 2.7.6.1). Catalysed by ribose-phosphate pyrophosphokinase: BKK81_04235.
  Thiosulfate <=> Sulfate. Thiosulfate + 5 H2O + 8 Ferricytochrome c <=> 2 Sulfate + 8 Ferrocytochrome c + 10 H+ (R10151). Catalysed by L-cysteine S-thiosulfotransferase: BKK81_00860; L-cysteine S-thiosulfotransferase: BKK81_00855; S-sulfosulfanyl-L-cysteine sulfohydrolase: BKK81_00845; sulfane dehydrogenase subunit SoxC: BKK81_00890; sulfur-oxidizing protein SoxY: BKK81_00875, BKK81_28265; sulfur-oxidizing protein SoxZ: BKK81_00870; S-disulfanyl-L-cysteine oxidoreductase SoxD: BKK81_00885.
  Hydrogen sulfide <=> Sulfur. Hydrogen sulfide + 2 Ferricytochrome c <=> Sulfur + 2 Ferrocytochrome c + 2 H+ (R09499, EC 1.8.2.3). Catalysed by sulfide dehydrogenase [flavocytochrome c] flavoprotein chain: BKK81_00900; cytochrome subunit of sulfide dehydrogenase: BKK81_00905.
  2-Oxoadipate <=> Glutaryl-CoA. 2-Oxoadipate + CoA + NAD+ <=> Glutaryl-CoA + CO2 + NADH + H+ (R01933, EC 1.2.1.-). Catalysed by dihydrolipoyl dehydrogenase: BKK81_12895, BKK81_13620, BKK81_24835, BKK81_27150; 2-oxoglutarate dehydrogenase E2 component (dihydrolipoamide succinyltransferase): BKK81_13625.
  3-Dehydroshikimate <=> 3,4-Dihydroxybenzoate. 3-Dehydroshikimate <=> 3,4-Dihydroxybenzoate + H2O (R01627, EC 4.2.1.118). Catalysed by 3-dehydroshikimate dehydratase: BKK81_18810.
  Malonyl-[acyl-carrier protein] + Hexadecanoyl-[acp] <=> 3-Oxostearoyl-[acp]. Hexadecanoyl-[acp] + Malonyl-[acyl-carrier protein] <=> 3-Oxostearoyl-[acp] + Acyl-carrier protein + CO2 (R07762, EC 2.3.1.179, 2.3.1.41). Catalysed by 3-oxoacyl-[acyl-carrier-protein] synthase I: BKK81_26960, BKK81_28645; 3-oxoacyl-[acyl-carrier-protein] synthase II: BKK81_14640, BKK81_26975, BKK81_32450.
  3-Oxostearoyl-[acp] <=> (3R)-3-Hydroxyoctadecanoyl-[acyl-carrier protein]. 3-Oxostearoyl-[acp] + NADPH + H+ <=> (3R)-3-Hydroxyoctadecanoyl-[acyl-carrier protein] + NADP+ (R07763, EC 1.1.1.100). Catalysed by 3-oxoacyl-[acyl-carrier protein] reductase: BKK81_06380, fabG, BKK81_07400, BKK81_17220, BKK81_19015, BKK81_20320, BKK81_23185, BKK81_24830, BKK81_26970, BKK81_32255.
  (3R)-3-Hydroxyoctadecanoyl-[acyl-carrier protein] <=> (2E)-Octadecenoyl-[acp]. (3R)-3-Hydroxyoctadecanoyl-[acyl-carrier protein] <=> (2E)-Octadecenoyl-[acp] + H2O (R07764, EC 2.3.1.-, 4.2.1.-). Catalysed by 3-hydroxyacyl-[acyl-carrier-protein] dehydratase: BKK81_09790, BKK81_29020.
  (2E)-Octadecenoyl-[acp] <=> Octadecanoyl-[acyl-carrier protein]. (2E)-Octadecenoyl-[acp] + NADH + H+ <=> Octadecanoyl-[acyl-carrier protein] + NAD+ (R07765, EC 1.3.1.9). Catalysed by enoyl-[acyl-carrier protein] reductase I: BKK81_05840, BKK81_14090.
  Octanoic acid <=> [Lipoyl-carrier protein E2]-N6-octanoyl-L-lysine. ATP + Octanoic acid + Lipoyl-carrier protein E2 <=> [Lipoyl-carrier protein E2]-N6-octanoyl-L-lysine + AMP + Diphosphate (R12429, EC 6.3.1.20). Catalysed by lipoate---protein ligase: BKK81_28025.
  Retinol <=> Retinal. Retinol + NAD+ <=> Retinal + NADH + H+ (R02124, EC 1.1.1.1). Catalysed by S-(hydroxymethyl)glutathione dehydrogenase / alcohol dehydrogenase: BKK81_23435, BKK81_30895, BKK81_32790; alcohol dehydrogenase, propanol-preferring: BKK81_14410, BKK81_25205.
  CoA <=> Acyl-carrier protein. CoA + Apo-[acyl-carrier protein] <=> Adenosine 3',5'-bisphosphate + Acyl-carrier protein (R01625, EC 2.7.8.7, 2.7.8.-). Catalysed by holo-[acyl-carrier protein] synthase: BKK81_14570; 4'-phosphopantetheinyl transferase: BKK81_22690, BKK81_26985.
  Acetyl-CoA <=> Malonyl-CoA. Malonyl-CoA <=> Acetyl-CoA + CO2 (R00233, EC 4.1.1.9). Catalysed by malonyl-CoA decarboxylase: BKK81_16330.
  Acetoacetyl-CoA <=> Acetoacetate. Succinyl-CoA + Acetoacetate <=> Succinate + Acetoacetyl-CoA (R00410, EC 2.8.3.5). Catalysed by 3-oxoacid CoA-transferase subunit A: BKK81_09510; 3-oxoacid CoA-transferase subunit B: BKK81_09515.
  Acetoacetyl-CoA <=> Acetoacetate. ATP + Acetoacetate + CoA <=> AMP + Diphosphate + Acetoacetyl-CoA (R01357, EC 6.2.1.16). Catalysed by acetoacetyl-CoA synthetase: BKK81_02155, BKK81_10415, BKK81_15840.
  Acetoacetyl-CoA <=> (S)-3-Hydroxybutanoyl-CoA. (S)-3-Hydroxybutanoyl-CoA + NADP+ <=> Acetoacetyl-CoA + NADPH + H+ (R01976, EC 1.1.1.157). Catalysed by 3-hydroxybutyryl-CoA dehydrogenase: BKK81_03860, BKK81_08275, BKK81_31055.
  (R)-3-Hydroxybutanoyl-CoA <=> Poly-beta-hydroxybutyrate. n (R)-3-Hydroxybutanoyl-CoA <=> Poly-beta-hydroxybutyrate + n CoA (R04254, EC 2.3.1.304). Catalysed by poly[(R)-3-hydroxyalkanoate] polymerase subunit PhaC: BKK81_12650, BKK81_29890.
  Poly-beta-hydroxybutyrate <=> (R)-3-((R)-3-Hydroxybutanoyloxy)butanoate. Poly-beta-hydroxybutyrate + H2O <=> Poly[(R)-3-hydroxybutanoate]x + (R)-3-((R)-3-Hydroxybutanoyloxy)butanoate (R05118, EC 3.1.1.75). Catalysed by poly(3-hydroxybutyrate) depolymerase: BKK81_08590, BKK81_09085, BKK81_15850, BKK81_25515, BKK81_29945, BKK81_33925.
  (R)-3-((R)-3-Hydroxybutanoyloxy)butanoate <=> (R)-3-Hydroxybutanoate. (R)-3-((R)-3-Hydroxybutanoyloxy)butanoate + H2O <=> 2 (R)-3-Hydroxybutanoate (R00048, EC 3.1.1.22). Catalysed by hydroxybutyrate-dimer hydrolase: BKK81_25520.
  Crotonoyl-CoA <=> Butanoyl-CoA. Butanoyl-CoA + NAD+ <=> Crotonoyl-CoA + NADH + H+ (R01171, EC 1.3.1.44). Catalysed by enoyl-[acyl-carrier protein] reductase / trans-2-enoyl-CoA reductase (NAD+): BKK81_31720.
  3-Oxopropanoate <=> beta-Alanine. L-Alanine + 3-Oxopropanoate <=> Pyruvate + beta-Alanine (R00907, EC 2.6.1.18). Catalysed by beta-alanine--pyruvate transaminase: BKK81_03830.
  3-Oxopropanoate <=> beta-Alanine. beta-Alanine + 2-Oxoglutarate <=> 3-Oxopropanoate + L-Glutamate (R00908, EC 2.6.1.19). Catalysed by 4-aminobutyrate aminotransferase: BKK81_20555; 4-aminobutyrate aminotransferase / (S)-3-amino-2-methylpropionate transaminase / 5-aminovalerate transaminase: BKK81_21375.
  Propanoyl-CoA <=> Propanoyl phosphate. Propanoyl-CoA + Orthophosphate <=> Propanoyl phosphate + CoA (R00921, EC 2.3.1.8). Catalysed by phosphate acetyltransferase: BKK81_05830, BKK81_25470.
  Methylmalonate <=> (R)-Methylmalonyl-CoA. Methylmalonate + CoA + ATP <=> (R)-Methylmalonyl-CoA + AMP + Diphosphate (R03383, EC 6.2.1.-). Catalysed by malonyl-CoA/methylmalonyl-CoA synthetase: BKK81_16315.
  Propanoyl-CoA <=> 2-Methylacetoacetyl-CoA. Propanoyl-CoA + Acetyl-CoA <=> CoA + 2-Methylacetoacetyl-CoA (R00927, EC 2.3.1.16). Catalysed by acetyl-CoA acyltransferase: BKK81_18560, BKK81_26115, BKK81_30830, BKK81_04675, BKK81_08025.
  Propanoyl-CoA <=> Enzyme N6-(S-propyldihydrolipoyl)lysine. Propanoyl-CoA + Enzyme N6-(dihydrolipoyl)lysine <=> CoA + Enzyme N6-(S-propyldihydrolipoyl)lysine (R10998, EC 2.3.1.168). Catalysed by 2-oxoisovalerate dehydrogenase E2 component (dihydrolipoyl transacylase): BKK81_31785.
  2-Chloro-3-oxoadipate <=> 2,5-Dichloro-4-oxohex-2-enedioate. 2,5-Dichloro-4-oxohex-2-enedioate + 2 NADH + 2 H+ <=> 2-Chloro-3-oxoadipate + Hydrochloric acid + 2 NAD+ (R06848, EC 1.3.1.32). Catalysed by maleylacetate reductase: BKK81_27530.
  2,5-Dichloro-4-oxohex-2-enedioate <=> 2,5-Dichloro-carboxymethylenebut-2-en-4-olide. 2,5-Dichloro-carboxymethylenebut-2-en-4-olide + H2O <=> 2,5-Dichloro-4-oxohex-2-enedioate (R06835, EC 3.1.1.45). Catalysed by carboxymethylenebutenolidase: BKK81_00485, BKK81_05250, BKK81_15375, BKK81_20975.
  L-Glutamate <=> L-Glutamine. L-Glutamine + H2O <=> L-Glutamate + Ammonia (R00256, EC 3.5.1.2, 3.5.1.38, 6.3.5.5). Catalysed by glutaminase: BKK81_27230; carbamoyl-phosphate synthase large subunit: BKK81_14210, BKK81_24480; carbamoyl-phosphate synthase small subunit: BKK81_14220; glutamin-(asparagin-)ase: BKK81_10095.
  L-Glutamate <=> D-Glutamate (R00260, EC 5.1.1.3). Catalysed by glutamate racemase: BKK81_14465.
  2-Oxoglutarate <=> L-Glutamate. 2 L-Glutamate + NADP+ <=> L-Glutamine + 2-Oxoglutarate + NADPH + H+ (R00114, EC 1.4.1.13). Catalysed by glutamate synthase (NADPH) large chain: BKK81_00205; glutamate synthase (NADPH) small chain: gltD.
  L-Glutamate <=> (S)-1-Pyrroline-5-carboxylate. (S)-1-Pyrroline-5-carboxylate + NAD+ + 2 H2O <=> L-Glutamate + NADH + H+ (R00707, EC 1.2.1.88). Catalysed by RHH-type transcriptional regulator, proline utilization regulon repressor / proline dehydrogenase / delta 1-pyrroline-5-carboxylate dehydrogenase: putA.
  2-Oxoglutarate <=> L-Glutamate. L-Glutamate + NAD+ + H2O <=> 2-Oxoglutarate + Ammonia + NADH + H+ (R00243, EC 1.4.1.2, 1.4.1.3). Catalysed by glutamate dehydrogenase (NAD(P)+): BKK81_04725; glutamate dehydrogenase: BKK81_13015.
  Glyoxylate <=> 2-Hydroxy-3-oxopropanoate. 2 Glyoxylate <=> 2-Hydroxy-3-oxopropanoate + CO2 (R00013, EC 4.1.1.47). Catalysed by tartronate-semialdehyde synthase: BKK81_01045.
  2-Hydroxy-3-oxopropanoate <=> 2-Dehydro-3-deoxy-D-glucarate. 2-Hydroxy-3-oxopropanoate + Pyruvate <=> 2-Dehydro-3-deoxy-D-glucarate (R03277, EC 4.1.2.20). Catalysed by 2-dehydro-3-deoxyglucarate aldolase: BKK81_30340.
  Glyoxylate <=> Glycolate. Glycolate + NADP+ <=> Glyoxylate + NADPH + H+ (R00465, EC 1.1.1.79). Catalysed by glyoxylate/hydroxypyruvate/2-ketogluconate reductase: BKK81_14740; glyoxylate/hydroxypyruvate reductase: BKK81_02610, BKK81_03285, BKK81_20295.
  (4R)-4-Hydroxy-2-oxoglutarate <=> L-erythro-4-Hydroxyglutamate. L-erythro-4-Hydroxyglutamate + 2-Oxoglutarate <=> (4R)-4-Hydroxy-2-oxoglutarate + L-Glutamate (R05052, EC 2.6.1.1). Catalysed by aspartate aminotransferase: BKK81_05735, BKK81_11080, BKK81_29235.
  L-erythro-4-Hydroxyglutamate <=> L-1-Pyrroline-3-hydroxy-5-carboxylate. L-1-Pyrroline-3-hydroxy-5-carboxylate + NAD+ + 2 H2O <=> L-erythro-4-Hydroxyglutamate + NADH + H+ (R04444, EC 1.2.1.88). Catalysed by RHH-type transcriptional regulator, proline utilization regulon repressor / proline dehydrogenase / delta 1-pyrroline-5-carboxylate dehydrogenase: putA.
  L-erythro-4-Hydroxyglutamate <=> L-1-Pyrroline-3-hydroxy-5-carboxylate. L-1-Pyrroline-3-hydroxy-5-carboxylate + NADP+ + 2 H2O <=> L-erythro-4-Hydroxyglutamate + NADPH + H+ (R04445, EC 1.2.1.88). Catalysed by RHH-type transcriptional regulator, proline utilization regulon repressor / proline dehydrogenase / delta 1-pyrroline-5-carboxylate dehydrogenase: putA.
  L-erythro-4-Hydroxyglutamate <=> L-4-Hydroxyglutamate semialdehyde. L-erythro-4-Hydroxyglutamate + NADH + H+ <=> L-4-Hydroxyglutamate semialdehyde + NAD+ + H2O (R05051, EC 1.2.1.88). Catalysed by RHH-type transcriptional regulator, proline utilization regulon repressor / proline dehydrogenase / delta 1-pyrroline-5-carboxylate dehydrogenase: putA.
  (4R)-4-Hydroxy-2-oxoglutarate <=> L-erythro-4-Hydroxyglutamate. D-Aspartate + (4R)-4-Hydroxy-2-oxoglutarate <=> Oxaloacetate + L-erythro-4-Hydroxyglutamate (R05053, EC 2.6.1.21). Catalysed by D-alanine transaminase: BKK81_10025.
  Glyoxylate <=> Glycolate. Glycolate + Acceptor <=> Glyoxylate + Reduced acceptor (R00476, EC 1.1.99.14). Catalysed by glycolate dehydrogenase FAD-linked subunit: BKK81_16860; glycolate dehydrogenase FAD-binding subunit: BKK81_16870; glycolate dehydrogenase iron-sulfur subunit: BKK81_16875.
  Hydroxypyruvate <=> 2-Hydroxy-3-oxopropanoate (R01394, EC 5.3.1.22). Catalysed by hydroxypyruvate isomerase: BKK81_01050.
  Glycine <=> L-2-Amino-3-oxobutanoic acid. Acetyl-CoA + Glycine <=> CoA + L-2-Amino-3-oxobutanoic acid (R00371, EC 2.3.1.29). Catalysed by glycine C-acetyltransferase: BKK81_27910.
  Glycine <=> L-Threonine. L-Threonine <=> Glycine + Acetaldehyde (R00751, EC 4.1.2.48). Catalysed by threonine aldolase: BKK81_15440.
